One subsystem of 1655.52 (emmamglass/Bacterial_Pathogens_GENRE_Database), a genome-scale metabolic model of Actinomyces naeslundii: 16 reactions and 10 genes.
The model file names no subsystems; reactions are grouped by the subsystem or pathway that their identifiers have in BiGG, VMH, KEGG or MetaCyc, so a group may be only a fragment of its pathway.
The model names genes by KEGG entries, such as aos:AXE84_00895. These are probably homologs, not this organism's own genes.

1. (S)-2-acetolactate pyruvate-lyase (carboxylating), EC 2.2.1.6, 4.1.3.18
   2 Pyruvate + H+ -> CO2 + (2S)-2-hydroxy-2-methyl-3-oxobutanoate  (cytosol)
   Genes: aos:AXE84_00895 or ane:AN27039_0002 or aos:AXE84_00900

2. (R)-2,3-Dihydroxy-3-methylbutanoate:NADP+ oxidoreductase (isomerizing), EC 1.1.1.86
   NADPH + H+ + (2S)-2-hydroxy-2-methyl-3-oxobutanoate <-> NADP + (2R)-2,3-dihydroxy-3-methylbutanoate  (cytosol)
   Genes: ane:AN27039_3229

3. (R)-2,3-Dihydroxy-3-methylbutanoate hydro-lyase, EC 4.2.1.9
   (2R)-2,3-dihydroxy-3-methylbutanoate -> H2O + 3-Methyl-2-oxobutanoate  (cytosol)
   Genes: aos:AXE84_06610 or ane:AN27039_1447

4. 2-Isopropylmalate Synthase, EC 2.3.3.13, 4.1.3.12
   H2O + Acetyl-CoA + 3-Methyl-2-oxobutanoate -> CoA + H+ + 2-Isopropylmalate  (cytosol)
   Genes: aos:AXE84_11965

5. Isopropylmalate Isomerase, EC 4.2.1.33
   2-Isopropylmalate <-> H2O + 2-Isopropylmaleate  (cytosol)
   Genes: aos:AXE84_00235 or ane:AN27039_3066

6. Isopropylmalate Isomerase, EC 4.2.1.33
   3-Isopropylmalate <-> 2-Isopropylmaleate + H2O  (cytosol)
   Genes: aos:AXE84_00235 or ane:AN27039_3066

7. (S)-2-Acetolactate methylmutase, EC 1.1.1.86, 5.4.99.3
   (2S)-2-hydroxy-2-methyl-3-oxobutanoate <-> 2-Oxo-3-hydroxyisovalerate  (cytosol)
   Genes: ane:AN27039_3229

8. (R)-2,3-Dihydroxy-3-methylbutanoate:NADP+ oxidoreductase, EC 1.1.1.86
   NADP + 2,3-Dihydroxy-isovalerate <-> NADPH + H+ + 2-Oxo-3-hydroxyisovalerate  (cytosol)
   Genes: ane:AN27039_3229

9. Dihydroxy-Acid Dehydratase, EC 4.2.1.9
   2,3-Dihydroxy-3-methylvalerate -> H2O + 3MOP  (cytosol)
   Genes: aos:AXE84_06610 or ane:AN27039_1447

10. (R)-2-Methylmalate Hydro-Lyase, EC 4.2.1.35
   D-Citramalate <-> H2O + Citraconate  (cytosol)
   Genes: aos:AXE84_00235 or ane:AN27039_3066

11. 2-methylmaleate hydratase
   Citraconate + H2O <-> D-erythro-3-Methylmalate  (cytosol)
   Genes: aos:AXE84_00235 or ane:AN27039_3066

12. (2R,3S)-3-methylmalate:NAD+ oxidoreductase, EC 1.1.1.85
   NAD + D-erythro-3-Methylmalate -> NADH + CO2 + 2-Oxobutyrate  (cytosol)
   Genes: ane:AN27039_3226

13. Acetolactate Synthase, EC 2.2.1.6
   Pyruvate + H+ + 2-Oxobutyrate <-> CO2 + 2-Aceto-2-hydroxybutanoate  (cytosol)
   Genes: aos:AXE84_00895 or ane:AN27039_0002 or aos:AXE84_00900

14. (S)-2-Aceto-2-hydroxybutanoate:NADP+ oxidoreductase (isomerizing), EC 1.1.1.86, 5.4.99.3
   2-Aceto-2-hydroxybutanoate <-> (R)-3-Hydroxy-3-methyl-2-oxopentanoate  (cytosol)
   Genes: ane:AN27039_3229

15. (R)-2,3-Dihydroxy-3-methylpentanoate:NADP+ oxidoreductase, EC 1.1.1.86
   NADP + 2,3-Dihydroxy-3-methylvalerate <-> NADPH + H+ + (R)-3-Hydroxy-3-methyl-2-oxopentanoate  (cytosol)
   Genes: ane:AN27039_3229

16. (2R,3S)-3-isopropylmalate:NAD+ oxidoreductase, EC 1.1.1.85
   NAD + 3-Isopropylmalate <-> 2-isopropyl-3-oxosuccinate + NADH + H+  (cytosol)
   Genes: ane:AN27039_3226

Genes: aos:AXE84_00895, ane:AN27039_0002, aos:AXE84_00900, aos:AXE84_06610, ane:AN27039_1447, aos:AXE84_00235, ane:AN27039_3066, ane:AN27039_3226, ane:AN27039_3229, aos:AXE84_11965

Subsystem: Valine, leucine and isoleucine biosynthesis